# Metabolic pathways - Leptospira interrogans serovar Copenhageni (part 1 of 6)
KEGG pathway lic01100
Organism: Leptospira interrogans serovar Copenhageni (Prokaryotes > Bacteria > Spirochaetota > Leptospira)
The steps and any description are KEGG's general ones. This genome's genes are matched to them by orthology.
Class: Pathway map

De novo purine biosynthesis, PRPP + glutamine => IMP (module M00048, complete in this genome):
Step 1: 5-Phospho-alpha-D-ribose 1-diphosphate + L-Glutamine <=> 5-Phosphoribosylamine. 5-Phosphoribosylamine + Diphosphate + L-Glutamate <=> L-Glutamine + 5-Phospho-alpha-D-ribose 1-diphosphate + H2O (R01072, EC 2.4.2.14). Catalysed by amidophosphoribosyltransferase: purF (LIC_13262).
Step 2: 5-Phosphoribosylamine <=> 5'-Phosphoribosylglycinamide. ATP + 5-Phosphoribosylamine + Glycine <=> ADP + Orthophosphate + 5'-Phosphoribosylglycinamide (R04144, EC 6.3.4.13). Catalysed by phosphoribosylamine---glycine ligase: purD (LIC_10472).
Step 3: 5'-Phosphoribosylglycinamide <=> 5'-Phosphoribosyl-N-formylglycinamide. 10-Formyltetrahydrofolate + 5'-Phosphoribosylglycinamide <=> Tetrahydrofolate + 5'-Phosphoribosyl-N-formylglycinamide (R04325, EC 2.1.2.2). Catalysed by phosphoribosylglycinamide formyltransferase 1: purN (LIC_11656). Alternatively: Formate + ATP + 5'-Phosphoribosylglycinamide <=> ADP + Orthophosphate + 5'-Phosphoribosyl-N-formylglycinamide (R06974, EC 6.3.1.21). Catalysed by phosphoribosylglycinamide formyltransferase 2: purT (LIC_13413).
Step 4: 5'-Phosphoribosyl-N-formylglycinamide <=> 2-(Formamido)-N1-(5'-phosphoribosyl)acetamidine. ATP + 5'-Phosphoribosyl-N-formylglycinamide + L-Glutamine + H2O <=> ADP + Orthophosphate + 2-(Formamido)-N1-(5'-phosphoribosyl)acetamidine + L-Glutamate (R04463, EC 6.3.5.3). Catalysed by phosphoribosylformylglycinamidine synthase subunit PurS: LIC_10680; phosphoribosylformylglycinamidine synthase subunit PurQ / glutaminase: purL (LIC_10681); phosphoribosylformylglycinamidine synthase subunit PurL: purQ (LIC_12402).
Step 5: 2-(Formamido)-N1-(5'-phosphoribosyl)acetamidine <=> Aminoimidazole ribotide. ATP + 2-(Formamido)-N1-(5'-phosphoribosyl)acetamidine <=> ADP + Orthophosphate + Aminoimidazole ribotide (R04208, EC 6.3.3.1). Catalysed by phosphoribosylformylglycinamidine cyclo-ligase: purM (LIC_11123).
Step 6: Aminoimidazole ribotide <=> 5-Carboxyamino-1-(5-phospho-D-ribosyl)imidazole. ATP + Aminoimidazole ribotide + HCO3- <=> ADP + Orthophosphate + 5-Carboxyamino-1-(5-phospho-D-ribosyl)imidazole (R07404, EC 6.3.4.18). Catalysed by 5-(carboxyamino)imidazole ribonucleotide synthase: purK (LIC_12293).
Step 7: 5-Carboxyamino-1-(5-phospho-D-ribosyl)imidazole <=> 1-(5-Phospho-D-ribosyl)-5-amino-4-imidazolecarboxylate (R07405, EC 5.4.99.18). Catalysed by 5-(carboxyamino)imidazole ribonucleotide mutase: purE (LIC_12292).
Step 8: 1-(5-Phospho-D-ribosyl)-5-amino-4-imidazolecarboxylate <=> 1-(5'-Phosphoribosyl)-5-amino-4-(N-succinocarboxamide)-imidazole. ATP + 1-(5-Phospho-D-ribosyl)-5-amino-4-imidazolecarboxylate + L-Aspartate <=> ADP + Orthophosphate + 1-(5'-Phosphoribosyl)-5-amino-4-(N-succinocarboxamide)-imidazole (R04591, EC 6.3.2.6). Catalysed by phosphoribosylaminoimidazole-succinocarboxamide synthase: purC (LIC_10679).
Step 9: 1-(5'-Phosphoribosyl)-5-amino-4-(N-succinocarboxamide)-imidazole <=> 1-(5'-Phosphoribosyl)-5-amino-4-imidazolecarboxamide. 1-(5'-Phosphoribosyl)-5-amino-4-(N-succinocarboxamide)-imidazole <=> Fumarate + 1-(5'-Phosphoribosyl)-5-amino-4-imidazolecarboxamide (R04559, EC 4.3.2.2). Catalysed by adenylosuccinate lyase: purB (LIC_11016).
Step 10: 1-(5'-Phosphoribosyl)-5-amino-4-imidazolecarboxamide <=> 1-(5'-Phosphoribosyl)-5-formamido-4-imidazolecarboxamide. 10-Formyltetrahydrofolate + 1-(5'-Phosphoribosyl)-5-amino-4-imidazolecarboxamide <=> Tetrahydrofolate + 1-(5'-Phosphoribosyl)-5-formamido-4-imidazolecarboxamide (R04560, EC 2.1.2.3). Catalysed by phosphoribosylaminoimidazolecarboxamide formyltransferase / IMP cyclohydrolase: purH (LIC_11655).
Step 11: 1-(5'-Phosphoribosyl)-5-formamido-4-imidazolecarboxamide <=> IMP. IMP + H2O <=> 1-(5'-Phosphoribosyl)-5-formamido-4-imidazolecarboxamide (R01127, EC 3.5.4.10). Catalysed by phosphoribosylaminoimidazolecarboxamide formyltransferase / IMP cyclohydrolase: purH.

Citrate cycle (TCA cycle, Krebs cycle) (module M00009, complete in this genome):
Step 1: Acetyl-CoA + Oxaloacetate <=> Citrate. Citrate + CoA <=> Acetyl-CoA + H2O + Oxaloacetate (R00351, EC 2.3.3.1). Catalysed by citrate synthase: gltA (LIC_12829), LIC_12925.
Step 2: Citrate <=> Isocitrate. Citrate <=> cis-Aconitate + H2O (R01325, EC 4.2.1.3). Catalysed by aconitate hydratase A / 2-methylisocitrate dehydratase: acnA (LIC_20249). Then: Isocitrate <=> cis-Aconitate + H2O (R01900, EC 4.2.1.3). Catalysed by aconitate hydratase A / 2-methylisocitrate dehydratase: acnA. Alternatively: Citrate <=> Isocitrate (R01324, EC 4.2.1.3). Catalysed by aconitate hydratase A / 2-methylisocitrate dehydratase: acnA.
Step 3: Isocitrate <=> 2-Oxoglutarate. Isocitrate + NADP+ <=> Oxalosuccinate + NADPH + H+ (R01899, EC 1.1.1.42). Catalysed by isocitrate dehydrogenase: icdA (LIC_13244), LIC_13328. Then: Oxalosuccinate <=> 2-Oxoglutarate + CO2 (R00268, EC 1.1.1.42). Catalysed by isocitrate dehydrogenase: icdA, LIC_13328. Alternatively: Isocitrate + NADP+ <=> 2-Oxoglutarate + CO2 + NADPH + H+ (R00267, EC 1.1.1.42). Catalysed by isocitrate dehydrogenase: icdA, LIC_13328.
Step 4: 2-Oxoglutarate + Enzyme N6-(lipoyl)lysine => [Dihydrolipoyllysine-residue succinyltransferase] S-succinyldihydrolipoyllysine. 2-Oxoglutarate + Thiamin diphosphate <=> 3-Carboxy-1-hydroxypropyl-ThPP + CO2 (R00621, EC 1.2.4.2). Catalysed by 2-oxoglutarate dehydrogenase E1 component: odhA (LIC_12474). Then: 3-Carboxy-1-hydroxypropyl-ThPP + Enzyme N6-(lipoyl)lysine <=> [Dihydrolipoyllysine-residue succinyltransferase] S-succinyldihydrolipoyllysine + Thiamin diphosphate (R03316, EC 1.2.4.2). Catalysed by 2-oxoglutarate dehydrogenase E1 component: odhA. Alternatively: 2-Oxoglutarate + Enzyme N6-(lipoyl)lysine <=> [Dihydrolipoyllysine-residue succinyltransferase] S-succinyldihydrolipoyllysine + CO2 (R01700, EC 1.2.4.2). Catalysed by 2-oxoglutarate dehydrogenase E1 component: odhA.
Step 5: [Dihydrolipoyllysine-residue succinyltransferase] S-succinyldihydrolipoyllysine => Succinyl-CoA + Enzyme N6-(dihydrolipoyl)lysine. Succinyl-CoA + Enzyme N6-(dihydrolipoyl)lysine <=> CoA + [Dihydrolipoyllysine-residue succinyltransferase] S-succinyldihydrolipoyllysine (R02570, EC 2.3.1.61). Catalysed by 2-oxoglutarate dehydrogenase E2 component (dihydrolipoamide succinyltransferase): sucB (LIC_12476).
Step 6: Enzyme N6-(dihydrolipoyl)lysine <=> Enzyme N6-(lipoyl)lysine. Enzyme N6-(dihydrolipoyl)lysine + NAD+ <=> Enzyme N6-(lipoyl)lysine + NADH + H+ (R07618, EC 1.8.1.4). Catalysed by dihydrolipoyl dehydrogenase: LIC_11159, lpdA (LIC_12475).
Step 7: Succinyl-CoA <=> Succinate. ATP + Succinate + CoA <=> ADP + Orthophosphate + Succinyl-CoA (R00405, EC 6.2.1.5). Catalysed by succinyl-CoA synthetase alpha subunit: sucD (LIC_12574); succinyl-CoA synthetase beta subunit: sucC (LIC_12573).
Step 8: Succinate <=> Fumarate. Quinone + Succinate <=> Hydroquinone + Fumarate (R02164, EC 1.3.5.1). Catalysed by succinate dehydrogenase flavoprotein subunit: sdhA (LIC_12002); succinate dehydrogenase iron-sulfur subunit: sdhB (LIC_12003); succinate dehydrogenase cytochrome b subunit: sdhC (LIC_12001).
Step 9: Fumarate <=> (S)-Malate. (S)-Malate <=> Fumarate + H2O (R01082, EC 4.2.1.2). Catalysed by fumarate hydratase, class II: fumC (LIC_10162).
Step 10: (S)-Malate <=> Oxaloacetate. (S)-Malate + NAD+ <=> Oxaloacetate + NADH + H+ (R00342, EC 1.1.1.37). Catalysed by malate dehydrogenase: mdh (LIC_11781).

Valine/isoleucine biosynthesis, pyruvate => valine / 2-oxobutanoate => isoleucine (module M00019, complete in this genome):
Step 1: Pyruvate <=> (S)-2-Acetolactate. (S)-2-Acetolactate + CO2 <=> 2 Pyruvate (R00226, EC 2.2.1.6). Catalysed by acetolactate synthase I/II/III large subunit: LIC_11409, ilvB (LIC_12764); acetolactate synthase I/III small subunit: ilvH (LIC_11410).
Step 2: (S)-2-Acetolactate <=> 3-Hydroxy-3-methyl-2-oxobutanoic acid (R05071, EC 1.1.1.86). Catalysed by ketol-acid reductoisomerase: ilvC (LIC_13393).
Step 3: 3-Hydroxy-3-methyl-2-oxobutanoic acid => (R)-2,3-Dihydroxy-3-methylbutanoate. (R)-2,3-Dihydroxy-3-methylbutanoate + NADP+ <=> 3-Hydroxy-3-methyl-2-oxobutanoic acid + NADPH + H+ (R04440, EC 1.1.1.86). Catalysed by ketol-acid reductoisomerase: ilvC.
  Alternative to steps 2-3: (S)-2-Acetolactate => (R)-2,3-Dihydroxy-3-methylbutanoate. (R)-2,3-Dihydroxy-3-methylbutanoate + NADP+ <=> (S)-2-Acetolactate + NADPH + H+ (R04439, EC 1.1.1.86). Catalysed by ketol-acid reductoisomerase: ilvC.
Step 4: (R)-2,3-Dihydroxy-3-methylbutanoate <=> 3-Methyl-2-oxobutanoic acid. (R)-2,3-Dihydroxy-3-methylbutanoate <=> 3-Methyl-2-oxobutanoic acid + H2O (R04441, EC 4.2.1.9). Catalysed by dihydroxy-acid dehydratase: ilvD (LIC_11101).
Step 5: 3-Methyl-2-oxobutanoic acid <=> L-Valine. L-Valine + 2-Oxoglutarate <=> 3-Methyl-2-oxobutanoic acid + L-Glutamate (R01214, EC 2.6.1.42). Catalysed by branched-chain amino acid aminotransferase: ilvE (LIC_13496).
Step 6: New starting compound: 2-Oxobutanoate <=> (S)-2-Aceto-2-hydroxybutanoate. Pyruvate + 2-Oxobutanoate <=> (S)-2-Aceto-2-hydroxybutanoate + CO2 (R08648, EC 2.2.1.6). Catalysed by acetolactate synthase I/II/III large subunit: LIC_11409, ilvB; acetolactate synthase I/III small subunit: ilvH.
Step 7: (S)-2-Aceto-2-hydroxybutanoate <=> (R)-3-Hydroxy-3-methyl-2-oxopentanoate (R05069, EC 1.1.1.86). Catalysed by ketol-acid reductoisomerase: ilvC.
Step 8: (R)-3-Hydroxy-3-methyl-2-oxopentanoate => (R)-2,3-Dihydroxy-3-methylpentanoate. (R)-2,3-Dihydroxy-3-methylpentanoate + NADP+ <=> (R)-3-Hydroxy-3-methyl-2-oxopentanoate + NADPH + H+ (R05068, EC 1.1.1.86). Catalysed by ketol-acid reductoisomerase: ilvC.
Step 9: (R)-2,3-Dihydroxy-3-methylpentanoate <=> (S)-3-Methyl-2-oxopentanoic acid. (R)-2,3-Dihydroxy-3-methylpentanoate <=> (S)-3-Methyl-2-oxopentanoic acid + H2O (R05070, EC 4.2.1.9). Catalysed by dihydroxy-acid dehydratase: ilvD.
Step 10: (S)-3-Methyl-2-oxopentanoic acid <=> L-Isoleucine. L-Isoleucine + 2-Oxoglutarate <=> (S)-3-Methyl-2-oxopentanoic acid + L-Glutamate (R02199, EC 2.6.1.42). Catalysed by branched-chain amino acid aminotransferase: ilvE.

Glycolysis (Embden-Meyerhof pathway), glucose => pyruvate (module M00001, complete in this genome):
Step 1: alpha-D-Glucose <=> alpha-D-Glucose 6-phosphate. ATP + alpha-D-Glucose <=> ADP + alpha-D-Glucose 6-phosphate (R01786, EC 2.7.1.2). Catalysed by glucokinase: glcK (LIC_12312).
Step 2: alpha-D-Glucose 6-phosphate <=> D-Fructose 6-phosphate (R13199, EC 5.3.1.9). Catalysed by glucose-6-phosphate isomerase: pgi (LIC_13105).
Step 3: D-Fructose 6-phosphate <=> D-Fructose 1,6-bisphosphate. ATP + D-Fructose 6-phosphate <=> ADP + D-Fructose 1,6-bisphosphate (R00756, EC 2.7.1.11). Catalysed by 6-phosphofructokinase 1: pfp (LIC_20088).
Step 4: D-Fructose 1,6-bisphosphate <=> Glycerone phosphate + D-Glyceraldehyde 3-phosphate (R01068, EC 4.1.2.13). Catalysed by fructose-bisphosphate aldolase, class I: LIC_12233.
Step 5: Glycerone phosphate <=> D-Glyceraldehyde 3-phosphate. D-Glyceraldehyde 3-phosphate <=> Glycerone phosphate (R01015, EC 5.3.1.1). Catalysed by triosephosphate isomerase (TIM): tpiA (LIC_12094).
Step 6: D-Glyceraldehyde 3-phosphate <=> 3-Phospho-D-glyceroyl phosphate. D-Glyceraldehyde 3-phosphate + Orthophosphate + NAD+ <=> 3-Phospho-D-glyceroyl phosphate + NADH + H+ (R01061, EC 1.2.1.12). Catalysed by glyceraldehyde 3-phosphate dehydrogenase (phosphorylating): gapA (LIC_12090).
Step 7: 3-Phospho-D-glyceroyl phosphate <=> 3-Phospho-D-glycerate. ATP + 3-Phospho-D-glycerate <=> ADP + 3-Phospho-D-glyceroyl phosphate (R01512, EC 2.7.2.3). Catalysed by phosphoglycerate kinase: pgk (LIC_12091).
Step 8: 3-Phospho-D-glycerate <=> 2-Phospho-D-glycerate. 2-Phospho-D-glycerate <=> 3-Phospho-D-glycerate (R01518, EC 5.4.2.12). Catalysed by 2,3-bisphosphoglycerate-independent phosphoglycerate mutase: yibO (LIC_10383).
Step 9: 2-Phospho-D-glycerate <=> Phosphoenolpyruvate. 2-Phospho-D-glycerate <=> Phosphoenolpyruvate + H2O (R00658, EC 4.2.1.11). Catalysed by enolase 1/2/3: eno (LIC_11954).
Step 10: Phosphoenolpyruvate <=> Pyruvate. ATP + Pyruvate <=> ADP + Phosphoenolpyruvate (R00200, EC 2.7.1.40). Catalysed by pyruvate kinase: pykA (LIC_11132), pykF (LIC_20264).

Cobalamin biosynthesis, cobyrinate a,c-diamide => cobalamin (module M00122, complete in this genome):
Step 1: Cob(II)yrinate a,c diamide <=> Adenosyl cobyrinate a,c diamide. 2 ATP + 2 Cob(II)yrinate a,c diamide + [Reduced NADPH---hemoprotein reductase] <=> 2 Triphosphate + 2 Adenosyl cobyrinate a,c diamide + [Oxidized NADPH---hemoprotein reductase] (R12184, EC 2.5.1.17). Catalysed by cob(I)alamin adenosyltransferase: LIC_11534; cob(I)alamin adenosyltransferase: cobO (LIC_20125).
Step 2: Adenosyl cobyrinate a,c diamide <=> Adenosyl cobyrinate hexaamide. Adenosyl cobyrinate a,c diamide + 4 L-Glutamine + 4 ATP + 4 H2O <=> Adenosyl cobyrinate hexaamide + 4 L-Glutamate + 4 Orthophosphate + 4 ADP (R05225, EC 6.3.5.10). Catalysed by adenosylcobyric acid synthase: cbiP (LIC_20121).
Step 3: Adenosyl cobyrinate hexaamide <=> Adenosyl cobinamide. ATP + Adenosyl cobyrinate hexaamide + (R)-1-Aminopropan-2-ol <=> ADP + Orthophosphate + Adenosyl cobinamide (R07302, EC 6.3.1.10). Catalysed by adenosylcobinamide-phosphate synthase: cobD (LIC_20120).
Step 4: Adenosyl cobinamide <=> Adenosyl cobinamide phosphate. Adenosyl cobinamide + ATP <=> Adenosyl cobinamide phosphate + ADP (R05221, EC 2.7.1.156). Catalysed by adenosylcobinamide kinase / adenosylcobinamide-phosphate guanylyltransferase: cobU (LIC_20122). Alternatively: Adenosyl cobinamide + GTP <=> Adenosyl cobinamide phosphate + GDP (R06558, EC 2.7.1.156). Catalysed by adenosylcobinamide kinase / adenosylcobinamide-phosphate guanylyltransferase: cobU.
  Alternative to steps 3-4: Adenosyl cobyrinate hexaamide <=> Adenosyl cobinamide phosphate. Adenosyl cobyrinate hexaamide + D-1-Aminopropan-2-ol O-phosphate + ATP <=> Adenosyl cobinamide phosphate + ADP + Orthophosphate (R06529, EC 6.3.1.10). Catalysed by adenosylcobinamide-phosphate synthase: cobD.
Step 5: Adenosyl cobinamide phosphate <=> Adenosine-GDP-cobinamide. Adenosyl cobinamide phosphate + GTP <=> Adenosine-GDP-cobinamide + Diphosphate (R05222, EC 2.7.7.62). Catalysed by adenosylcobinamide kinase / adenosylcobinamide-phosphate guanylyltransferase: cobU.
Step 6: New starting compound: Dimethylbenzimidazole <=> N1-(5-Phospho-alpha-D-ribosyl)-5,6-dimethylbenzimidazole. Nicotinate D-ribonucleotide + Dimethylbenzimidazole <=> Nicotinate + N1-(5-Phospho-alpha-D-ribosyl)-5,6-dimethylbenzimidazole + H+ (R04148, EC 2.4.2.21). Catalysed by nicotinate-nucleotide--dimethylbenzimidazole phosphoribosyltransferase: cobT (LIC_13356).
Step 7: N1-(5-Phospho-alpha-D-ribosyl)-5,6-dimethylbenzimidazole <=> alpha-Ribazole. N1-(5-Phospho-alpha-D-ribosyl)-5,6-dimethylbenzimidazole + H2O <=> alpha-Ribazole + Orthophosphate (R04594, EC 3.1.3.73). Catalysed by alpha-ribazole phosphatase: gpmB (LIC_13358).
Step 8: Adenosine-GDP-cobinamide + alpha-Ribazole <=> Cobamide coenzyme. Cobamide coenzyme + GMP <=> Adenosine-GDP-cobinamide + alpha-Ribazole (R05223, EC 2.7.8.26). Catalysed by adenosylcobinamide-GDP ribazoletransferase: cobS (LIC_13357).

Lysine biosynthesis, DAP aminotransferase pathway, aspartate => lysine (module M00527, complete in this genome):
Step 1: L-Aspartate <=> 4-Phospho-L-aspartate. ATP + L-Aspartate <=> ADP + 4-Phospho-L-aspartate (R00480, EC 2.7.2.4). Catalysed by aspartate kinase: lysC (LIC_12909).
Step 2: 4-Phospho-L-aspartate <=> L-Aspartate 4-semialdehyde. L-Aspartate 4-semialdehyde + Orthophosphate + NADP+ <=> 4-Phospho-L-aspartate + NADPH + H+ (R02291, EC 1.2.1.11). Catalysed by aspartate-semialdehyde dehydrogenase: asd (LIC_20266).
Step 3: L-Aspartate 4-semialdehyde <=> (2S,4S)-4-Hydroxy-2,3,4,5-tetrahydrodipicolinate. L-Aspartate 4-semialdehyde + Pyruvate <=> (2S,4S)-4-Hydroxy-2,3,4,5-tetrahydrodipicolinate + H2O (R10147, EC 4.3.3.7). Catalysed by 4-hydroxy-tetrahydrodipicolinate synthase: dapA (LIC_10842).
Step 4: (2S,4S)-4-Hydroxy-2,3,4,5-tetrahydrodipicolinate <=> 2,3,4,5-Tetrahydrodipicolinate. 2,3,4,5-Tetrahydrodipicolinate + NAD+ + H2O <=> (2S,4S)-4-Hydroxy-2,3,4,5-tetrahydrodipicolinate + NADH + H+ (R04198, EC 1.17.1.8). Catalysed by 4-hydroxy-tetrahydrodipicolinate reductase: dapB (LIC_10843). Alternatively: 2,3,4,5-Tetrahydrodipicolinate + NADP+ + H2O <=> (2S,4S)-4-Hydroxy-2,3,4,5-tetrahydrodipicolinate + NADPH + H+ (R04199, EC 1.17.1.8). Catalysed by 4-hydroxy-tetrahydrodipicolinate reductase: dapB.
Step 5: 2,3,4,5-Tetrahydrodipicolinate <=> LL-2,6-Diaminoheptanedioate. LL-2,6-Diaminoheptanedioate + 2-Oxoglutarate <=> 2,3,4,5-Tetrahydrodipicolinate + L-Glutamate + H2O (R07613, EC 2.6.1.83). Catalysed by LL-diaminopimelate aminotransferase: ywfG (LIC_12841).
Step 6: LL-2,6-Diaminoheptanedioate <=> meso-2,6-Diaminoheptanedioate (R02735, EC 5.1.1.7). Catalysed by diaminopimelate epimerase: dapF (LIC_10074).
Step 7: meso-2,6-Diaminoheptanedioate <=> L-Lysine. meso-2,6-Diaminoheptanedioate <=> L-Lysine + CO2 (R00451, EC 4.1.1.20). Catalysed by diaminopimelate decarboxylase: lysA (LIC_12618).

Gluconeogenesis, oxaloacetate => fructose-6P (module M00003, complete in this genome):
Step 1: Oxaloacetate <=> Phosphoenolpyruvate. ATP + Oxaloacetate <=> ADP + Phosphoenolpyruvate + CO2 (R00341, EC 4.1.1.49). Catalysed by phosphoenolpyruvate carboxykinase (ATP): pckA (LIC_10216).
Step 2: Phosphoenolpyruvate <=> 2-Phospho-D-glycerate. Reaction R00658 (eno), as in step 9 of module M00001.
Step 3: 2-Phospho-D-glycerate <=> 3-Phospho-D-glycerate. Reaction R01518 (yibO), as in step 8 of module M00001.
Step 4: 3-Phospho-D-glycerate <=> 3-Phospho-D-glyceroyl phosphate. Reaction R01512 (pgk), as in step 7 of module M00001.
Step 5: 3-Phospho-D-glyceroyl phosphate <=> D-Glyceraldehyde 3-phosphate. Reaction R01061 (gapA), as in step 6 of module M00001.
Step 6: D-Glyceraldehyde 3-phosphate <=> Glycerone phosphate. Reaction R01015 (tpiA), as in step 5 of module M00001.
Step 7: Glycerone phosphate + D-Glyceraldehyde 3-phosphate <=> D-Fructose 1,6-bisphosphate. Reaction R01068 (LIC_12233), as in step 4 of module M00001.
Step 8: D-Fructose 1,6-bisphosphate <=> D-Fructose 6-phosphate. D-Fructose 1,6-bisphosphate + H2O <=> D-Fructose 6-phosphate + Orthophosphate (R00762, EC 3.1.3.11). Catalysed by fructose-1,6-bisphosphatase I: fbp (LIC_11707).

PreQ1 biosynthesis, GTP => 7-Aminomethyl-7-deazaguanine (module M00988, complete in this genome):
Step 1: GTP <=> Formamidopyrimidine nucleoside triphosphate. GTP + H2O <=> Formamidopyrimidine nucleoside triphosphate (R00428, EC 3.5.4.16). Catalysed by GTP cyclohydrolase IA: folE (LIC_13405).
Step 2: Formamidopyrimidine nucleoside triphosphate <=> 2,5-Diaminopyrimidine nucleoside triphosphate. Formamidopyrimidine nucleoside triphosphate + H2O <=> 2,5-Diaminopyrimidine nucleoside triphosphate + Formate (R05046, EC 3.5.4.16). Catalysed by GTP cyclohydrolase IA: folE.
Step 3: 2,5-Diaminopyrimidine nucleoside triphosphate <=> 2,5-Diamino-6-(5'-triphosphoryl-3',4'-trihydroxy-2'-oxopentyl)-amino-4-oxopyrimidine (R05048, EC 3.5.4.16). Catalysed by GTP cyclohydrolase IA: folE.
Step 4: 2,5-Diamino-6-(5'-triphosphoryl-3',4'-trihydroxy-2'-oxopentyl)-amino-4-oxopyrimidine <=> 7,8-Dihydroneopterin 3'-triphosphate. 7,8-Dihydroneopterin 3'-triphosphate + H2O <=> 2,5-Diamino-6-(5'-triphosphoryl-3',4'-trihydroxy-2'-oxopentyl)-amino-4-oxopyrimidine (R04639, EC 3.5.4.16). Catalysed by GTP cyclohydrolase IA: folE.
Step 5: 7,8-Dihydroneopterin 3'-triphosphate <=> 6-Carboxy-5,6,7,8-tetrahydropterin. 7,8-Dihydroneopterin 3'-triphosphate + H2O <=> 6-Carboxy-5,6,7,8-tetrahydropterin + Acetaldehyde + Triphosphate (R09959, EC 4.1.2.50). Catalysed by 6-pyruvoyltetrahydropterin/6-carboxytetrahydropterin synthase: ptpS (LIC_10287), LIC_11266.
Step 6: 6-Carboxy-5,6,7,8-tetrahydropterin <=> 7-Carboxy-7-carbaguanine. 6-Carboxy-5,6,7,8-tetrahydropterin <=> 7-Carboxy-7-carbaguanine + Ammonia (R10002, EC 4.3.99.3). Catalysed by 7-carboxy-7-deazaguanine synthase: LIC_13221.
Step 7: 7-Carboxy-7-carbaguanine <=> 7-Cyano-7-carbaguanine. 2 ATP + Ammonia + 7-Carboxy-7-carbaguanine <=> 2 AMP + 2 Diphosphate + 7-Cyano-7-carbaguanine (R09978, EC 6.3.4.20). Catalysed by 7-cyano-7-deazaguanine synthase: LIC_10288.
Step 8: 7-Cyano-7-carbaguanine <=> 7-Aminomethyl-7-carbaguanine. 7-Aminomethyl-7-carbaguanine + 2 NADP+ <=> 7-Cyano-7-carbaguanine + 2 NADPH + 2 H+ (R07605, EC 1.7.1.13). Catalysed by 7-cyano-7-deazaguanine reductase: LIC_11832.

Tryptophan biosynthesis, chorismate => tryptophan (module M00023, complete in this genome):
Step 1: Chorismate <=> Anthranilate. Chorismate + Ammonia <=> Anthranilate + Pyruvate + H2O (R00985, EC 4.1.3.27). Catalysed by anthranilate synthase component I: trpE (LIC_10582); anthranilate synthase component II: trpG (LIC_10581). Alternatively: Chorismate + L-Glutamine <=> Anthranilate + Pyruvate + L-Glutamate (R00986, EC 4.1.3.27). Catalysed by anthranilate synthase component I: trpE; anthranilate synthase component II: trpG.
Step 2: Anthranilate <=> N-(5-Phospho-D-ribosyl)anthranilate. N-(5-Phospho-D-ribosyl)anthranilate + Diphosphate <=> Anthranilate + 5-Phospho-alpha-D-ribose 1-diphosphate (R01073, EC 2.4.2.18). Catalysed by anthranilate phosphoribosyltransferase: trpD (LIC_12541).
Step 3: N-(5-Phospho-D-ribosyl)anthranilate <=> 1-(2-Carboxyphenylamino)-1-deoxy-D-ribulose 5-phosphate (R03509, EC 5.3.1.24). Catalysed by phosphoribosylanthranilate isomerase: trpF (LIC_11773).
Step 4: 1-(2-Carboxyphenylamino)-1-deoxy-D-ribulose 5-phosphate <=> Indoleglycerol phosphate. 1-(2-Carboxyphenylamino)-1-deoxy-D-ribulose 5-phosphate <=> Indoleglycerol phosphate + CO2 + H2O (R03508, EC 4.1.1.48). Catalysed by indole-3-glycerol phosphate synthase: trpC (LIC_12786).
Step 5: Indoleglycerol phosphate <=> L-Tryptophan. L-Serine + Indoleglycerol phosphate <=> L-Tryptophan + D-Glyceraldehyde 3-phosphate + H2O (R02722, EC 4.2.1.20). Catalysed by tryptophan synthase alpha chain: trpA (LIC_10860); tryptophan synthase beta chain: trpB1 (LIC_10859).

Threonine biosynthesis, aspartate => homoserine => threonine (module M00018, complete in this genome):
Step 1: L-Aspartate <=> 4-Phospho-L-aspartate. Reaction R00480 (lysC), as in step 1 of module M00527.
Step 2: 4-Phospho-L-aspartate <=> L-Aspartate 4-semialdehyde. Reaction R02291 (asd), as in step 2 of module M00527.
Step 3: L-Aspartate 4-semialdehyde <=> L-Homoserine. L-Homoserine + NAD+ <=> L-Aspartate 4-semialdehyde + NADH + H+ (R01773, EC 1.1.1.3). Catalysed by homoserine dehydrogenase: hom (LIC_10571). Alternatively: L-Homoserine + NADP+ <=> L-Aspartate 4-semialdehyde + NADPH + H+ (R01775, EC 1.1.1.3). Catalysed by homoserine dehydrogenase: hom.
Step 4: L-Homoserine <=> O-Phospho-L-homoserine. ATP + L-Homoserine <=> ADP + O-Phospho-L-homoserine (R01771, EC 2.7.1.39). Catalysed by homoserine kinase: thrB (LIC_11786).
Step 5: O-Phospho-L-homoserine <=> L-Threonine. O-Phospho-L-homoserine + H2O <=> L-Threonine + Orthophosphate (R01466, EC 4.2.3.1). Catalysed by threonine synthase: thrC (LIC_10484).

Ornithine biosynthesis, glutamate => ornithine (module M00028, complete in this genome):
Step 1: L-Glutamate <=> N-Acetyl-L-glutamate. Acetyl-CoA + L-Glutamate <=> CoA + N-Acetyl-L-glutamate (R00259, EC 2.3.1.1). Catalysed by amino-acid N-acetyltransferase: argA (LIC_12711); glutamate N-acetyltransferase / amino-acid N-acetyltransferase: argJ (LIC_13271).
Step 2: N-Acetyl-L-glutamate <=> N-Acetyl-L-glutamate 5-phosphate. ATP + N-Acetyl-L-glutamate <=> ADP + N-Acetyl-L-glutamate 5-phosphate (R02649, EC 2.7.2.8). Catalysed by acetylglutamate kinase: LIC_11308, argB (LIC_20090).
Step 3: N-Acetyl-L-glutamate 5-phosphate <=> N-Acetyl-L-glutamate 5-semialdehyde. N-Acetyl-L-glutamate 5-semialdehyde + Orthophosphate + NADP+ <=> N-Acetyl-L-glutamate 5-phosphate + NADPH + H+ (R03443, EC 1.2.1.38). Catalysed by N-acetyl-gamma-glutamyl-phosphate reductase: argC (LIC_11746).
Step 4: N-Acetyl-L-glutamate 5-semialdehyde <=> N-Acetylornithine. N-Acetylornithine + 2-Oxoglutarate <=> N-Acetyl-L-glutamate 5-semialdehyde + L-Glutamate (R02283, EC 2.6.1.11). Catalysed by acetylornithine/N-succinyldiaminopimelate aminotransferase: argD (LIC_11767).
Step 5: N-Acetylornithine <=> L-Ornithine. N-Acetylornithine + L-Glutamate <=> L-Ornithine + N-Acetyl-L-glutamate (R02282, EC 2.3.1.35). Catalysed by glutamate N-acetyltransferase / amino-acid N-acetyltransferase: argJ.

Pyrimidine ribonucleotide biosynthesis, UMP => UDP/UTP,CDP/CTP (module M00052, complete in this genome):
Step 1: UMP <=> UDP. ATP + UMP <=> ADP + UDP (R00158, EC 2.7.4.22). Catalysed by uridylate kinase: pyrH (LIC_10852).
Step 2: UDP <=> UTP. ATP + UDP <=> ADP + UTP (R00156, EC 2.7.4.6). Catalysed by nucleoside-diphosphate kinase: ndk (LIC_13326).
Step 3: UTP <=> CTP. ATP + UTP + Ammonia <=> ADP + Orthophosphate + CTP (R00571, EC 6.3.4.2). Catalysed by CTP synthase: pyrG (LIC_11540). Alternatively: ATP + UTP + L-Glutamine + H2O <=> ADP + Orthophosphate + CTP + L-Glutamate (R00573, EC 6.3.4.2). Catalysed by CTP synthase: pyrG.
Step 4: CTP <=> CDP. ATP + CDP <=> ADP + CTP (R00570, EC 2.7.4.6). Catalysed by nucleoside-diphosphate kinase: ndk.

NAD biosynthesis, aspartate => quinolinate => NAD (module M00115, complete in this genome):
Step 1: L-Aspartate <=> Iminoaspartate. L-Aspartate + Oxygen <=> Iminoaspartate + Hydrogen peroxide (R00481, EC 1.4.3.16). Catalysed by L-aspartate oxidase: nadB (LIC_12251).
Step 2: Iminoaspartate <=> Quinolinate. Quinolinate + 2 H2O + Orthophosphate <=> Iminoaspartate + Glycerone phosphate (R04292, EC 2.5.1.72). Catalysed by quinolinate synthase: nadA (LIC_12964).
Step 3: Quinolinate <=> Nicotinate D-ribonucleotide. Nicotinate D-ribonucleotide + Diphosphate + CO2 <=> Quinolinate + 5-Phospho-alpha-D-ribose 1-diphosphate (R03348, EC 2.4.2.19). Catalysed by nicotinate-nucleotide pyrophosphorylase (carboxylating): nadC (LIC_11011).
Step 4: Nicotinate D-ribonucleotide <=> Deamino-NAD+. ATP + Nicotinate D-ribonucleotide <=> Diphosphate + Deamino-NAD+ (R03005, EC 2.7.7.18). Catalysed by nicotinate-nucleotide adenylyltransferase: nadD (LIC_12770).
Step 5: Deamino-NAD+ <=> NAD+. ATP + Deamino-NAD+ + L-Glutamine + H2O <=> AMP + Diphosphate + NAD+ + L-Glutamate (R00257, EC 6.3.5.1). Catalysed by NAD+ synthase (glutamine-hydrolysing): nadE (LIC_11075).

Pantothenate biosynthesis, valine/L-aspartate => pantothenate (module M00119, complete in this genome):
Step 1: L-Valine <=> 3-Methyl-2-oxobutanoic acid. Reaction R01214 (ilvE), as in step 5 of module M00019.
Step 2: 3-Methyl-2-oxobutanoic acid <=> 2-Dehydropantoate. 5,10-Methylenetetrahydrofolate + 3-Methyl-2-oxobutanoic acid + H2O <=> Tetrahydrofolate + 2-Dehydropantoate (R01226, EC 2.1.2.11). Catalysed by 3-methyl-2-oxobutanoate hydroxymethyltransferase: panB (LIC_13163).
Step 3: 2-Dehydropantoate <=> (R)-Pantoate. (R)-Pantoate + NADP+ <=> 2-Dehydropantoate + NADPH + H+ (R02472, EC 1.1.1.169). Catalysed by 2-dehydropantoate 2-reductase: panE2 (LIC_10594), apbA (LIC_11735).
Step 4: New starting compound: L-Aspartate <=> beta-Alanine. L-Aspartate <=> beta-Alanine + CO2 (R00489, EC 4.1.1.11). Catalysed by aspartate 1-decarboxylase: panD (LIC_12074).
Step 5: (R)-Pantoate + beta-Alanine <=> Pantothenate. ATP + (R)-Pantoate + beta-Alanine <=> AMP + Diphosphate + Pantothenate (R02473, EC 6.3.2.1). Catalysed by pantoate--beta-alanine ligase: panC (LIC_11454).

Pentose phosphate pathway, non-oxidative phase, fructose-6P => ribose-5P (module M00007, complete in this genome):
Step 1: D-Fructose 6-phosphate + D-Glyceraldehyde 3-phosphate <=> D-Erythrose 4-phosphate + D-Xylulose 5-phosphate (R01067, EC 2.2.1.1). Catalysed by transketolase: tktA (LIC_10913), tkt (LIC_11355), tktC (LIC_12194), LIC_12195.
Step 2: D-Erythrose 4-phosphate + D-Fructose 6-phosphate <=> Sedoheptulose 7-phosphate + D-Glyceraldehyde 3-phosphate. Sedoheptulose 7-phosphate + D-Glyceraldehyde 3-phosphate <=> D-Erythrose 4-phosphate + D-Fructose 6-phosphate (R08575, EC 2.2.1.2). Catalysed by transaldolase: tal (LIC_11652).
Step 3: Sedoheptulose 7-phosphate + D-Glyceraldehyde 3-phosphate <=> D-Ribose 5-phosphate + D-Xylulose 5-phosphate (R01641, EC 2.2.1.1). Catalysed by transketolase: tktA, tkt, tktC, LIC_12195.
Step 4: D-Xylulose 5-phosphate <=> D-Ribulose 5-phosphate. D-Ribulose 5-phosphate <=> D-Xylulose 5-phosphate (R01529, EC 5.1.3.1). Catalysed by ribulose-phosphate 3-epimerase: rpe (LIC_11554).
Step 5: D-Ribulose 5-phosphate <=> D-Ribose 5-phosphate. D-Ribose 5-phosphate <=> D-Ribulose 5-phosphate (R01056, EC 5.3.1.6). Catalysed by ribose 5-phosphate isomerase B: rpiB (LIC_10317).

Biotin biosynthesis, pimeloyl-ACP/CoA => biotin (module M00123, complete in this genome):
Step 1: Pimeloyl-[acyl-carrier protein] <=> 8-Amino-7-oxononanoate. Pimeloyl-[acyl-carrier protein] + L-Alanine <=> 8-Amino-7-oxononanoate + Acyl-carrier protein + CO2 (R10124, EC 2.3.1.47). Catalysed by 8-amino-7-oxononanoate synthase: bioF (LIC_11780).
Step 2: New starting compound: Pimeloyl-CoA <=> 8-Amino-7-oxononanoate. Pimeloyl-CoA + L-Alanine <=> 8-Amino-7-oxononanoate + CoA + CO2 (R03210, EC 2.3.1.47). Catalysed by 8-amino-7-oxononanoate synthase: bioF.
